beta-Alanine Metabolism (PW453343)

Organism: Alistipes putredinis DSM 17216
Category: Metabolic
Propagated by homology from PW000896

Description
Beta-Alanine metabolism starts as a product of aspartate metabolism. Aspartate is decarboxylated by aspartate 1-decarboxylase, releasing carbon dioxide and beta-alanine. Beta-Alanine is then metabolized through a pantothenate synthease resulting in pantothenic acid. Pantothenic acid then undergoes phosphorylation through an ATP-driven pantothenate kinase, resulting in D-4-phosphopantothenate. Pantothenate, vitamin B5, is a precursor for synthesis of 4'-phosphopantetheine moiety of coenzyme A and acyl carrier protein. Plants and microorganisms can synthesize pantothenate de novo, but animals must obtain it from diet. Enzymes of beta-alanine metabolism are targets for anti-microbial drugs.